One subsystem of metaCycRxns (SysBioChalmers/RAVEN), a genome-scale metabolic model of an organism or community that the file does not name: 3 reactions.

1. geranyldiphosphate diphosphate lyase (limonene forming), EC 4.2.3.16
   Geranyldiphosphate → Limonene + PPi

2. (-)-Limonene,NADPH:oxygen oxidoreductase (6-hydroxylating), EC 1.14.14.51
   Limonene + O2 + Red-NADPH-Hemoprotein-Reductases → (-)-trans-Carveol + Flavin + H2O

3. (-)-trans-Carveol:NADP+ oxidoreductase, EC 1.1.1.243
   (-)-trans-Carveol + NADP → Carvol + NADPH + H+

Subsystem: (4R)-carvone biosynthesis